# De Novo Triacylglycerol Biosynthesis TG(20:2(11Z,14Z)/16:1(9Z)/20:4(8Z,11Z,14Z,17Z)) (PW142712)

Organism: Mus musculus
Category: Metabolic
Propagated by homology from PW035463

## Summary
A triglyceride (TG, triacylglycerol, TAG, or triacylglyceride) is an ester derived from glycerol and three fatty acids. Triglycerides are the main constituents of body fat in humans and other animals, as well as vegetable fat. They are also present in the blood to enable the bidirectional transference of adipose fat and blood glucose from the liver, and are a major component of human skin oils. (Wikipedia) De novo biosynthesis of triglycerides is also known as the phosphatidic acid pathway, and it is mainly associated with the liver and adipose tissue. All membrane-localized enzymes are coloured dark green in the image. First, dihydroxyacetone phosphate (or glycerone phosphate) from glycolysis is used by the cytosolic enzyme glycerol-3-phosphate dehydrogenase [NAD(+)] to synthesize sn-glycerol 3-phosphate. Second, the mitochondrial outer membrane enzyme glycerol-3-phosphate acyltransferase esterifies an acyl-group to the sn-1 position of sn-glycerol 3-phosphate to form 1-acyl-sn-glycerol 3-phosphate (lysophosphatidic acid or LPA). The next three steps are localized to the endoplasmic reticulum membrane. The enzyme 1-acyl-sn-glycerol-3-phosphate acyltransferase converts LPA into phosphatidic acid (1,2-diacyl-sn-glycerol 3-phosphate) by esterifying an acyl-group to the sn-2 position of the glycerol backbone. Next, magnesium-dependent phosphatidate phosphatase catalyzes the conversion of phosphatidic acid into diacylglycerol. Last, the enzyme diacylglycerol O-acyltransferase synthesizes triacylglycerol from diacylglycerol and a fatty acyl-CoA.

## Proteins
Glycerol-3-phosphate dehydrogenase [NAD(+)], cytoplasmic (Gpd1, P13707); Glycerol-3-phosphate dehydrogenase [NAD(+)], cytoplasmic (Gpd1, Q5DTS5); Glycerol-3-phosphate acyltransferase; 1-acyl-sn-glycerol-3-phosphate acyltransferase

## Genes in the diagram
Gpam, Agpat1, Lpin1, Dgat1

## Metabolites
Coenzyme A; DG(20:2(11Z,14Z)/16:1(9Z)/0:0); Dihydroxyacetone phosphate; Eicosadienoyl-CoA; Eicosatetraenoyl-CoA; Glycerol 3-phosphate; Hydrogen Ion; LysoPA(20:2(11Z,14Z)/0:0); NAD; NADH; PA(20:2(11Z,14Z)/16:1(9Z)); Palmitoleyl-CoA; Phosphate; TG(20:2(11Z,14Z)/16:1(9Z)/20:4(8Z,11Z,14Z,17Z)); Water

## Reactions among these elements
1. Dihydroxyacetone phosphate + NADH => Glycerol 3-phosphate + NAD; enzyme: Glycerol-3-phosphate dehydrogenase [NAD(+)], cytoplasmic (Gpd1)
2. Eicosadienoyl-CoA + Glycerol 3-phosphate => Coenzyme A + LysoPA(20:2(11Z,14Z)/0:0); enzyme: Glycerol-3-phosphate acyltransferase (Gpam)
3. LysoPA(20:2(11Z,14Z)/0:0) + Palmitoleyl-CoA => Coenzyme A + PA(20:2(11Z,14Z)/16:1(9Z)); enzyme: 1-Acyl-sn-glycerol-3-phosphate acyltransferase
4. PA(20:2(11Z,14Z)/16:1(9Z)) + Water => DG(20:2(11Z,14Z)/16:1(9Z)/0:0) + Phosphate; enzyme: Phosphatidate phosphatase
5. DG(20:2(11Z,14Z)/16:1(9Z)/0:0) + Eicosatetraenoyl-CoA => TG(20:2(11Z,14Z)/16:1(9Z)/20:4(8Z,11Z,14Z,17Z)) + Coenzyme A; enzyme: Diacylglycerol O-acyltransferase